Isoquinoline alkaloid biosynthesis in an organism or community that the file does not name
Subsystem of BPE_RA5 (Devlin-Moyer/macaw), a genome-scale metabolic model of an organism or community that the file does not name. It holds 4 reactions and 1 gene.

1. thebaine,2-oxoglutarate:oxygen oxidoreductase (6-O-demethylating) (R05126), EC 1.14.11.31
   Oxygen + 2-Oxoglutarate + Thebaine <-> CO2 + Succinate + Formaldehyde + Neopinone  (system)
   Genes: BP1954

2. Oripavine,2-oxoglutarate:oxygen oxidoreductase (6-O-demethylating) (R03698), EC 1.14.11.31
   Oxygen + 2-Oxoglutarate + Oripavine <-> CO2 + Succinate + Formaldehyde + Morphinone  (system)
   Genes: BP1954

3. thebaine,2-oxoglutarate:oxygen oxidoreductase (3-O-demethylating) (R05127), EC 1.14.11.32
   Oxygen + 2-Oxoglutarate + Thebaine <-> CO2 + Succinate + Formaldehyde + Oripavine  (system)
   Genes: BP1954

4. codeine,2-oxoglutarate:oxygen oxidoreductase (3-O-demethylating) (R09402), EC 1.14.11.32
   Oxygen + 2-Oxoglutarate + Codeine <-> CO2 + Succinate + Formaldehyde + Morphine  (system)
   Genes: BP1954